Aromatic Compounds Degradation, B Ketoadipate pathway in an organism or community that the file does not name
Subsystem of SRR9274879.asm1 (Gibbons-Lab/2021_microbiome_course_data), a genome-scale metabolic model of an organism or community that the file does not name. It holds 4 reactions and 1 gene.
The model file names no subsystems; reactions are grouped by the subsystem or pathway that their identifiers have in BiGG, VMH, KEGG or MetaCyc, so a group may be only a fragment of its pathway.

1. 3-oxoadipate enol-lactone hydrolase, EC 3.1.1.24
   5-Oxo-4,5-dihydrofuran-2-acetate + H2O → 3-Oxoadipate + H+  (cytosol)
   Rhea 10184, 10185; KEGG R02991; MetaNetX MNXR102247

2. 3-oxoadipate CoA-transferase, EC 2.8.3.6
   3-Oxoadipate + Succinyl-CoA → 3-Oxoadipyl-CoA + Succinate  (cytosol)
   Rhea 12048, 12049; KEGG R02990; MetaNetX MNXR94940

3. Protocatechuate 3 4 dioxygenase, EC 1.13.11.3
   3,4-Dihydroxybenzoate + O2 → Cis,cis-Butadiene-1,2,4-tricarboxylate + 2 H+  (cytosol)
   Rhea 10084, 10085; KEGG R01631; MetaNetX MNXR102399

4. 3 carboxy cis cis muconate cycloisomerase, EC 5.5.1.2
   Cis,cis-Butadiene-1,2,4-tricarboxylate + H+ → 4-Carboxymuconolactone  (cytosol)
   Genes: k141_95_69
   Rhea 23656, 23657; KEGG R03307; MetaNetX MNXR101765